Lysine degradation in Clostridioides difficile R20291
Subsystem of Clostridium_difficile_R20291_SEED_model (csbl/Jenior_CdifficileGENRE_2021), a genome-scale metabolic model of Clostridioides difficile R20291. It holds 3 reactions and 3 genes.
The model file names no subsystems; reactions are grouped by the subsystem or pathway that their identifiers have in BiGG, VMH, KEGG or MetaCyc, so a group may be only a fragment of its pathway.

1. 6-Amino-2-oxohexanoate cyclation (rxn02916_c0)
   2-Oxo-6-aminocaproate => H2O + H+ + delta1-Piperideine-2-carboxylate  (cytosol_0)
   Genes: unknown gene

2. N2 D 1 carboxylethyl L lysine NADP oxidoreductase L lysine forming (rxn00314_c0), EC 1.5.1.16
   H2O + NADP + Lysopine <=> NADPH + Pyruvate + L-Lysine + H+  (cytosol_0)
   Genes: 645463.3.peg.3335 or 645463.3.peg.1423

3. L lysine carboxy lyase cadaverine forming (rxn00322_c0), EC 4.1.1.18
   L-Lysine + H+ => CO2 + Cadaverine  (cytosol_0)
   Genes: 645463.3.peg.878

Genes: 645463.3.peg.878, 645463.3.peg.3335, 645463.3.peg.1423